PURINE CATABOLISM in an organism or community that the file does not name
Subsystem of reduced_model (LewisLabUCSD/iCHO3K), a genome-scale metabolic model of an organism or community that the file does not name. It holds 17 reactions and 6 genes.

reaction | equation | compartment | EC | gene rule | PMID
ADA: Adenosine deaminase | H+ + H2O + adenosine -> Ammonium + Inosine | cytosol | 3.5.4.4 | 100756254 | -
PUNP5: purine-nucleoside phosphorylase (Inosine) | phosphate + Inosine <-> alpha-D-Ribose 1-phosphate + hypoxanthine | cytosol | 2.4.2.1, 2.4.2.15 | 100757729 | -
XAO2: xanthine oxidase (hypoxanthine) | O2 + H2O + hypoxanthine -> Hydrogen peroxide + Xanthine | cytosol | 1.17.3.2 | 100766626 | -
XAND: xanthine dehydrogenase | NAD(1-) + H2O + Xanthine -> H+ + NADH(2-) + Urate | cytosol | 1.17.1.4 | 100766626 | -
XAO: xanthine  oxidase | O2 + H2O + Xanthine -> Hydrogen peroxide + Urate | cytosol | 1.17.3.2 | 100766626 | -
PUNP6: purine-nucleoside phosphorylase (Deoxyinosine) | phosphate + Deoxyinosine <-> hypoxanthine + 2-Deoxy-D-ribose 1-phosphate | cytosol | 2.4.2.1, 2.4.2.4 | 100757729 | -
PUNP2: purine-nucleoside phosphorylase (Deoxyadenosine) | phosphate + 2-deoxyadenosine <-> adenine + 2-Deoxy-D-ribose 1-phosphate | cytosol | 2.4.2.1 | 100757729 | -
PUNP4: purine-nucleoside phosphorylase (Deoxyguanosine) | phosphate + Deoxyguanosine <-> guanine + 2-Deoxy-D-ribose 1-phosphate | cytosol | 2.4.2.1, 2.4.2.4 | 100757729 | -
PUNP3: purine-nucleoside phosphorylase (Guanosine) | phosphate + Guanosine <-> guanine + alpha-D-Ribose 1-phosphate | cytosol | 2.4.2.1, 2.4.2.15 | 100757729 | -
r0009: Pyrophosphate phosphohydrolase EC:3.6.1.1 | H2O + Diphosphate(3-) -> H+ + 2 phosphate | peroxisome | 3.6.1.1 | (100769185) or (100771604) or (100756805) | -
ADAe: Adenosine deaminase, extracellular | H+ + adenosine + H2O -> Inosine + Ammonium | extracellular space | 3.5.4.4 | 100756254 | -
XAO2x: xanthine oxidase | H2O + O2 + hypoxanthine -> Hydrogen peroxide + Xanthine | peroxisome | 1.17.3.2 | 100766626 | -
XANDp: xanthine dehydrogenase, peroxisomal | H2O + NAD(1-) + Xanthine -> H+ + NADH(2-) + Urate | peroxisome | 1.17.1.4 | 100766626 | -
XAOx: xanthine oxidase,peroxisomal | H2O + O2 + Xanthine -> Hydrogen peroxide + Urate | peroxisome | 1.17.3.2 | 100766626 | -
r0047: Adenosine 5-monophosphate phosphohydrolase Purine metabolism EC:3.1.3.5 | H2O + AMP(2-) -> phosphate + adenosine | mitochondrion | 3.1.3.5 | - | -
r0812: Mitochondrial Carrier (MC) TCDB:2.A.29.20.1 | ATP(4-) [cytosol] + AMP(2-) [peroxisome] <-> AMP(2-) [cytosol] + ATP(4-) [peroxisome] | several | - | - | -
r0853: Facilitated diffusion | ATP(4-) [cytosol] + phosphate [mitochondrion] -> phosphate [cytosol] + ATP(4-) [mitochondrion] | several | - | - | -